One subsystem of filtered-Reactions.tbl (DriesClose/Validation-PaRMMoSaHN), a genome-scale metabolic model of an organism or community that the file does not name: 9 reactions and 3 genes.

1. acetyl-CoA:oxaloacetate C-acetyltransferase (thioester-hydrolysing), EC 2.3.3.3, 2.3.3.16, 2.3.3.1, 4.1.3.7
   H2O + Acetyl-CoA + Oxaloacetate → H+ + CoA + Citrate  (cytosol)
   Genes: OCPOBL_08480
   KEGG R00351; MetaNetX MNXR96920

2. citrate hydroxymutase, EC 4.2.1.3, 4.2.1.4
   Citrate ⇌ Isocitrate  (cytosol)
   Genes: OCPOBL_16570
   KEGG R01324; MetaNetX MNXR95384

3. isocitrate hydro-lyase (cis-aconitate-forming), EC 4.2.1.3, 4.2.1.4
   Isocitrate ⇌ H2O + cis-Aconitate  (cytosol)
   Genes: OCPOBL_16570
   KEGG R01900; MetaNetX MNXR95387

4. citrate hydro-lyase (cis-aconitate-forming), EC 4.2.1.3, 4.2.1.4
   Citrate ⇌ H2O + cis-Aconitate  (cytosol)
   Genes: OCPOBL_16570
   KEGG R01325; MetaNetX MNXR95386

5. isocitrate hydro-lyase (cis-aconitate-forming), EC 4.2.1.3, 4.2.1.4
   D-threo-Isocitric acid ⇌ H2O + cis-Aconitate  (cytosol)
   Genes: OCPOBL_16570

6. isocitrate hydro-lyase (cis-aconitate-forming), EC 4.2.1.3, 4.2.1.4
   D-erythro-Isocitric acid ⇌ H2O + cis-Aconitate  (cytosol)
   Genes: OCPOBL_16570

7. citrate hydroxymutase, EC 4.2.1.3, 4.2.1.4
   Citrate ⇌ D-threo-Isocitric acid  (cytosol)
   Genes: OCPOBL_16570

8. citrate hydroxymutase, EC 4.2.1.3, 4.2.1.4
   Citrate ⇌ D-erythro-Isocitric acid  (cytosol)
   Genes: OCPOBL_16570

9. (S)-malate hydro-lyase (fumarate-forming), EC 4.2.1.2
   L-Malate ⇌ H2O + Fumarate  (cytosol)
   Genes: OCPOBL_10285
   KEGG R01082; MetaNetX MNXR99705

Genes: OCPOBL_08480, OCPOBL_10285, OCPOBL_16570

Subsystem: TCA cycle I (prokaryotic)